AGORA2 Helicobacter pylori Hp H 36, a genome-scale metabolic model of Helicobacter pylori Hp H 36: subsystems with one or two reactions
Reactions are grouped by the subsystem they have in other AGORA2 strains.

Ascorbate and aldarate metabolism
1. 2-Dehydro-3-deoxy-L-arabinonate hydro-lyase, EC 4.2.1.43
   2-Dehydro-3-deoxy-L-pentonate → 2,5-Dioxopentanoate + H2O  (cytoplasm)
   Genes: WP_000659864.1 or AYS58_RS00780
2. L-Gulono-1,4-lactone lactonohydrolase
   L-gulono-1,4-lactone + H2O ⇌ L-gulonate + H+  (cytoplasm)
   Genes: WP_000173947.1

Benzoate degradation
1. 4-oxalocrotonate tautomerase, EC 5.3.2.6
   2-Hydroxymuconate ⇌ 4-Oxalocrotonate  (cytoplasm)
   Genes: AYS58_RS04885

Butanoate metabolism
1. 2-hydroxyglutarate dehydrogenase, EC 1.1.99.2
   2-Oxoglutarate + H+ + NADH ⇌ 2-hydroxyglutarate + NAD+  (cytoplasm)
   Genes: WP_000285110.1 or AYS58_RS01060

Zeatin biosynthesis
1. 2-Isopentenyl-diphosphate:ATP delta2-isopentenyltransferase
   ATP + Dimethylallyl diphosphate + H+ ⇌ Isopentenyladenosine-5-triphosphate + Diphosphate  (cytoplasm)
   Genes: WP_000636053.1 or AYS58_RS06650
2. 2-Isopentenyl-diphosphate:ADP delta2-isopentenyltransferase
   ADP + Dimethylallyl diphosphate + H+ ⇌ Isopnetenyladenosine-5-diphosphate + Diphosphate  (cytoplasm)
   Genes: WP_000636053.1 or AYS58_RS06650

Carbon fixation pathways in prokaryotes
1. 3-Hydroxypropionyl-CoA hydro-lyase
   3-hydroxypropanoyl-CoA(4-) ⇌ H2O + acryloyl-CoA(4-)  (cytoplasm)
   Genes: WP_001124102.1 or AYS58_RS02930

Aminobenzoate degradation
1. 4 hydroxybenzoate carboxy lyase phenol forming
   4-hydroxybenzoate + H+ ⇌ CO2 + Phenol  (cytoplasm)
   Genes: WP_000226206.1
2. Acylamide aminohydrolase, EC 3.5.1.4
   Benzamide + H2O → benzoate + Ammonium  (cytoplasm)
   Genes: AYS58_RS02045

Plant polysaccharide degradation
1. UDP-apiose:apigenin 7-O-beta-D-glucoside 2-O-beta-D-apiofuranosyltransferase
   Apigenin 7-O-beta-D-glucoside + UDP-apiose ⇌ Apigenin 7-O-[beta-D-apiosyl-(1->2)-beta-D-glucoside] + H+ + UDP  (cytoplasm)
   Genes: AYS58_RS01980

Steroid metabolism
1. Acetyl-CoA:cortisol O-acetyltransferase
   Acetyl-CoA + cortisol ⇌ CoA + Hydrocortisone acetate  (cytoplasm)
   Genes: WP_000886345.1

Nucleotide salvage pathway
1. Adenine Phosphoribosyltransferase, EC 2.4.2.7, 2.4.2.8
   Adenine + 5-Phospho-alpha-D-ribose 1-diphosphate → AMP + Diphosphate  (cytoplasm)
   Genes: AYS58_RS03870 or WP_001006129.1
2. Guanine Phosphoribosyltransferase, EC 2.4.2.22, 2.4.2.7, 2.4.2.8
   Guanine + 5-Phospho-alpha-D-ribose 1-diphosphate → GMP + Diphosphate  (cytoplasm)
   Genes: AYS58_RS05090

Atrazine degradation
1. biuret amidohydrolase
   Biuret + H2O ⇌ Allophanate + Ammonium  (cytoplasm)
   Genes: AYS58_RS05395 or WP_001185865.1
2. Biuret amidohydrolase
   Biuret + H2O + H+ ⇌ CO2 + Ammonium + Urea  (cytoplasm)
   Genes: WP_001185865.1 or AYS58_RS05395

Transport, extracellular
1. Benzamide diffusion extracellular to periplasm
   Benzamide [extracellular] ⇌ Benzamide [periplasm]

C5-branched dibasic acid metabolism
1. (3S)-citryl-CoA oxaloacetate-lyase (acetyl-CoA-forming)
   (3S)-Citryl-CoA ⇌ Acetyl-CoA + H+ + Oxaloacetate  (cytoplasm)
   Genes: WP_000208775.1 or AYS58_RS02040

Oxidative phosphorylation
1. Cytochrome c peroxidase, EC 1.11.1.5
   2 Ferrocytochrome C + Hydrogen peroxide + 2 H+ → 2 Ferricytochrome c + 2 H2O  (cytoplasm)
   Genes: WP_000881285.1
2. Inorganic Diphosphatase, EC 3.6.1.1
   H2O + Diphosphate → H+ + 2 phosphate  (cytoplasm)
   Genes: WP_001047381.1 or AYS58_RS04105

Squalene and cholesterol synthesis
1. Diphosphomevalonate Decarboxylase, Cytosol
   (R)-5-Diphosphomevalonate + ATP → ADP + CO2 + Isopentenyl diphosphate + phosphate  (cytoplasm)
   Genes: WP_001881206.1
2. (2E,6E)-farnesyl-diphosphate diphosphate-lyase(alpha-farnesene-forming)
   Farnesyl diphosphate ⇌ alpha-Farnesene + Diphosphate  (cytoplasm)
   Genes: WP_001093999.1 or AYS58_RS04325

tRNA Charging
1. glutamyl-tRNA reductase, EC 1.2.1.70
   L-Glutamyl-tRNA(Glu) + H+ + NADPH → L-Glutamate 1-semialdehyde + NADP+ + tRNA (Glu)  (cytoplasm)
   Genes: WP_000418327.1 or AYS58_RS01770
2. Glutamyl-tRNA synthetase, EC 6.1.1.17
   ATP + L-glutamate + tRNA (Glu) → AMP + L-Glutamyl-tRNA(Glu) + Diphosphate  (cytoplasm)
   Genes: AYS58_RS02815

Glyoxylate and dicarboxylate metabolism
1. Glycolate oxidase, EC 1.1.3.15
   glycolate + O2 → glyoxylate + Hydrogen peroxide  (cytoplasm)
   Genes: AYS58_RS03480
2. (S)-2-Hydroxy-acid:oxygen 2-oxidoreductase
   O2 + (S)-2-Hydroxy acid ⇌ 2-Oxocarboxylate + Hydrogen peroxide  (cytoplasm)
   Genes: AYS58_RS03480

Geraniol degradation
1. geranial:NAD+ oxidoreductase
   H2O + NAD+ + trans-Citral ⇌ Geranic acid + 2 H+ + NADH  (cytoplasm)
   Genes: AYS58_RS06420 or WP_000860903.1

Sphingolipid metabolism
1. Sphingomyelin Phosphodiesterase, EC 3.1.4.12
   H2O + sphingomyelin betaine → choline phosphate(1-) + N-acylsphingosine + H+  (cytoplasm)
   Genes: AYS58_RS01105 or WP_001228584.1

Selenoamino acid metabolism
1. Cystathionine Gamma-Lyase, EC 4.4.1.1
   H2O + selenomethionine ⇌ 2-Oxobutanoate + Methaneselenol + Ammonium  (cytoplasm)
   Genes: 992044.3.238.peg
2. Selanocystathionine Beta-Synthase, EC 4.2.1.22
   Selenohomocysteine + L-serine → H2O + Selenocystathionine  (cytoplasm)
   Genes: AYS58_RS01120

Histidine metabolism
1. iad[c] amidohydrolase, EC 3.5.1.4
   H2O + Indole-3-acetamide → indole-3-acetate + Ammonium  (cytoplasm)
   Genes: AYS58_RS02045
2. Imidazolonepropionase, EC 3.5.2.7
   4-Imidazolone-5-propanoate + H2O → N-Formimidoyl-L-glutamate + H+  (cytoplasm)
   Genes: WP_000604434.1 or AYS58_RS07860

Taurine and hypotaurine metabolism
1. 3-Sulfoalanine Carboxy-Lyase, EC 4.1.1.15, 4.1.1.29
   L-cysteate(1-) + H+ → CO2 + Taurine  (cytoplasm)
   Genes: AYS58_RS03285 or WP_001158585.1
2. L-arginine:taurine amidinotransferase
   L-arginine + Taurine ⇌ Ornithine + Taurocyamine  (cytoplasm)
   Genes: WP_001155105.1 or AYS58_RS07630

Histone phosphorylation
1. [Protein]-L-serine epimerase
   Protein serine ⇌ [Protein]-D-serine  (cytoplasm)
   Genes: AYS58_RS03685 or WP_000690361.1
2. ATP:protein-L-histidine N(pi)-phosphotransferase
   ATP + Protein histidine → ADP + H+ + Protein N-pros-phosphohistidine  (cytoplasm)
   Genes: AYS58_RS04980 or WP_000404808.1

Limonene and pinene degradation
1. cis-2-Methyl-5-isopropylhexa-2,5-dienal dehydrogenase
   cis-2-Methyl-5-isopropylhexa-2,5-dienal + H2O + NAD+ ⇌ cis-2-Methyl-5-isopropylhexa-2,5-dienoic acid + 2 H+ + NADH  (cytoplasm)
   Genes: AYS58_RS06420 or WP_000860903.1
2. trans-2-Methyl-5-isopropylhexa-2,5-dienal dehydrogenase
   H2O + NAD+ + trans-2-Methyl-5-isopropylhexa-2,5-dienal ⇌ 2 H+ + NADH + trans-2-Methyl-5-isopropylhexa-2,5-dienoic acid  (cytoplasm)
   Genes: AYS58_RS06420 or WP_000860903.1

Naphthalene degradation
1. Spore photoproduct lyase (EC 4.1.99.-)
   2-Methylnaphthalene + Fumarate → Naphthyl-2-methyl-succinic acid  (cytoplasm)
   Genes: WP_000603418.1

Cyanoamino acid metabolism
1. (Z)-phenylacetaldehyde-oxime hydro-lyase
   (Z)-Phenylacetaldehyde oxime ⇌ Benzyl cyanide + H2O  (cytoplasm)
   Genes: WP_000917913.1 or AYS58_RS04800

Starch and sucrose metabolism
1. Sucrose:sucrose 1F-beta-D-fructosyltransferase
   2 Sucrose ⇌ 1F-beta-D-Fructosylsucrose + D-glucose  (cytoplasm)
   Genes: WP_000559432.1

Isoquinoline alkaloid biosynthesis
1. S-Adenosyl-L-methionine:unsaturated-phospholipid methyltransferase
   S-Adenosyl-L-methionine + Phospholipid olefinic fatty acid ⇌ S-Adenosyl-L-homocysteine + H+ + Phospholipid methylene fatty acid  (cytoplasm)
   Genes: AYS58_RS07570

Others
1. Peptide-methionine thioredoxin-disulfide S-oxidoreductase
   H2O + Peptide-L-methionine + Oxidized thioredoxin ⇌ Peptide-L-methionine (R)-S-oxide + Reduced thioredoxin  (cytoplasm)
   Genes: AYS58_RS01690 or WP_000699027.1

Unassigned
1. Isocitrate:NADP+ Oxidoreductase (Decarboxylating) Ec:1.1.1.42
   Isocitrate + NADP+ ⇌ oxalatosuccinate(3-) + H+ + NADPH  (cytoplasm)
   Genes: AYS58_RS00700
2. Oxalosuccinate:NADP+ Oxidoreductase (Decarboxylating) Ec:1.1.1.42
   oxalatosuccinate(3-) + H+ → 2-Oxoglutarate + CO2  (cytoplasm)
   Genes: AYS58_RS00700

CoA catabolism
1. ATP:Pantothenate 4-Phosphotransferase, EC 2.7.1.33
   N-[(R)-pantothenoyl]-L-cysteinate + ATP ⇌ N-((R)-4-Phosphopantothenoyl)-L-cysteine + ADP + H+  (cytoplasm)
   Genes: WP_033604768.1

Bile acid synthesis
1. Alcohol Dehydrogenase Bile Acid Biosynthesis
   NAD+ + 5beta-cholestane-3alpha,7alpha,26-triol ⇌ H+ + NADH + 3alpha,7alpha-dihydroxy-5beta-cholestan-26-al  (cytoplasm)
   Genes: AYS58_RS07870 or AYS58_RS02910